Pyrimidine metabolism in an organism or community that the file does not name
Subsystem of Holdemania_0 (cgj-tang/MAMBO_MCMC_run), a genome-scale metabolic model of an organism or community that the file does not name. It holds 50 reactions and 41 genes.
The model file names no subsystems; reactions are grouped by the subsystem or pathway that their identifiers have in BiGG, VMH, KEGG or MetaCyc, so a group may be only a fragment of its pathway.

1. GTP:cytidine 5'-phosphotransferase, EC 2.7.1.-, 2.7.1.48
   GTP + Cytidine <-> GDP + CMP  (cytosol_0)
   Genes: kb|g.2177.peg.2353

2. ATP:thymidine 5'-phosphotransferase, EC 2.7.1.21
   ATP + Thymidine <-> ADP + dTMP  (cytosol_0)
   Genes: kb|g.2177.peg.3460

3. ATP:dTMP phosphotransferase, EC 2.7.4.12, 2.7.4.13, 2.7.4.9
   ATP + dTMP <-> ADP + dTDP  (cytosol_0)
   Genes: kb|g.2177.peg.1433

4. dTTP:uridine 5'-phosphotransferase, EC 2.7.1.48
   Uridine + TTP <-> UMP + dTDP  (cytosol_0)
   Genes: kb|g.2177.peg.2353

5. dCTP:uridine 5'-phosphotransferase, EC 2.7.1.48
   Uridine + dCTP <-> UMP + dCDP  (cytosol_0)
   Genes: kb|g.2177.peg.2353

6. dGTP:uridine 5'-phosphotransferase, EC 2.7.1.48
   dGTP + Uridine <-> UMP + dGDP  (cytosol_0)
   Genes: kb|g.2177.peg.2353

7. ITP:uridine 5'-phosphotransferase, EC 2.7.1.48
   ITP + Uridine <-> IDP + UMP  (cytosol_0)
   Genes: kb|g.2177.peg.2353

8. ITP:cytidine 5'-phosphotransferase, EC 2.7.1.48
   ITP + Cytidine <-> CMP + IDP  (cytosol_0)
   Genes: (kb|g.2177.peg.515) or (kb|g.2177.peg.2964) or (kb|g.2177.peg.2771)

9. UTP:uridine 5'-phosphotransferase, EC 2.7.1.48
   UTP + Uridine <-> UDP + UMP  (cytosol_0)
   Genes: kb|g.2177.peg.2353

10. dUTP:uridine 5'-phosphotransferase, EC 2.7.1.48
   Uridine + dUTP <-> UMP + dUDP  (cytosol_0)
   Genes: kb|g.2177.peg.2353

11. dATP:uridine 5'-phosphotransferase, EC 2.7.1.48
   dATP + Uridine <-> UMP + dADP  (cytosol_0)
   Genes: kb|g.2177.peg.2353

12. ATP:nucleoside-phosphate phosphotransferase, EC 2.7.4.14, 2.7.4.22, 2.7.4.4
   ATP + UMP <-> ADP + UDP  (cytosol_0)
   Genes: kb|g.2177.peg.1590

13. ATP:uridine 5'-phosphotransferase, EC 2.7.1.48
   ATP + Uridine <-> ADP + UMP  (cytosol_0)
   Genes: kb|g.2177.peg.2353

14. GTP:uridine 5'-phosphotransferase, EC 2.7.1.48
   GTP + Uridine <-> GDP + UMP  (cytosol_0)
   Genes: kb|g.2177.peg.2353

15. dATP:cytidine 5'-phosphotransferase, EC 2.7.1.48
   dATP + Cytidine <-> CMP + dADP  (cytosol_0)
   Genes: kb|g.2177.peg.2353

16. dUTP:cytidine 5'-phosphotransferase, EC 2.7.1.48
   dUTP + Cytidine <-> CMP + dUDP  (cytosol_0)
   Genes: kb|g.2177.peg.2353

17. ATP:dTMP phosphotransferase, EC 2.7.4.4, 2.7.4.9
   ATP + dUMP <-> ADP + dUDP  (cytosol_0)
   Genes: kb|g.2177.peg.1590

18. dGTP:cytidine 5'-phosphotransferase, EC 2.7.1.48
   dGTP + Cytidine <-> CMP + dGDP  (cytosol_0)
   Genes: kb|g.2177.peg.2353

19. ATP:CMP phosphotransferase, EC 2.7.4.14, 2.7.4.25
   ATP + dCMP <-> ADP + dCDP  (cytosol_0)
   Genes: (kb|g.2177.peg.515) or (kb|g.2177.peg.2964) or (kb|g.2177.peg.2771)

20. dCTP:cytidine 5'-phosphotransferase, EC 2.7.1.48
   dCTP + Cytidine <-> CMP + dCDP  (cytosol_0)
   Genes: kb|g.2177.peg.2353

21. dTTP:cytidine 5'-phosphotransferase, EC 2.7.1.48
   TTP + Cytidine <-> CMP + dTDP  (cytosol_0)
   Genes: kb|g.2177.peg.2353

22. Cytidine aminohydrolase, EC 3.5.4.5
   H2O + H+ + Cytidine -> NH3 + Uridine  (cytosol_0)
   Genes: kb|g.2177.peg.2027

23. Uridine:orthophosphate ribosyltransferase, EC 2.4.2.2, 2.4.2.3
   Phosphate + H+ + Uridine <-> Uracil + Ribose 1-phosphate  (cytosol_0)
   Genes: (kb|g.2177.peg.2256) or (kb|g.2177.peg.1359)

24. UMP:pyrophosphate phosphoribosyltransferase, EC 2.4.2.9
   Uracil + PRPP -> PPi + UMP  (cytosol_0)
   Genes: (kb|g.2177.peg.879) and (kb|g.2177.peg.879)

25. Uracil hydro-lyase (adding D-ribose 5-phosphate), EC 3.2.-.-, 4.2.1.70
   Uracil + ribose-5-phosphate -> H2O + Pseudouridine 5'-phosphate  (cytosol_0)
   Genes: ((kb|g.2177.peg.920) and (kb|g.2177.peg.334)) or unknown genes and (kb|g.2177.peg.2634) and ((kb|g.2177.peg.2240) or (kb|g.2177.peg.377)) and unknown gene and (kb|g.2177.peg.1581))

26. deoxyuridine:orthophosphate 2-deoxy-D-ribosyltransferase, EC 2.4.2.1, 2.4.2.23, 2.4.2.3
   Phosphate + H+ + Deoxyuridine <-> Uracil + deoxyribose-1-phosphate  (cytosol_0)
   Genes: (kb|g.2177.peg.2184) or (kb|g.2177.peg.1463)

27. (S)-Dihydroorotate:oxygen oxidoreductase, EC 1.3.3.1, 1.3.98.1
   O2 + S-Dihydroorotate -> H2O2 + Orotate  (cytosol_0)
   Genes: ((kb|g.2177.peg.1627) or (kb|g.2177.peg.778)) and (kb|g.2177.peg.168)

28. Orotidine-5'-phosphate:pyrophosphate phosphoribosyltransferase, EC 2.4.2.10
   PRPP + Orotate -> PPi + Orotidylic acid  (cytosol_0)
   Genes: kb|g.2177.peg.385

29. Orotidine-5'-phosphate carboxy-lyase, EC 4.1.1.23
   H+ + Orotidylic acid -> CO2 + UMP  (cytosol_0)
   Genes: kb|g.2177.peg.30

30. ATP:CMP phosphotransferase, EC 2.7.4.14, 2.7.4.25
   ATP + CMP <-> ADP + CDP  (cytosol_0)
   Genes: (kb|g.2177.peg.515) or (kb|g.2177.peg.2964) or (kb|g.2177.peg.2771)

31. 2'-Deoxycytidine diphosphate:oxidized-thioredoxin 2'-oxidoreductase, EC 1.17.4.1
   CDP + trdrd -> H2O + dCDP + trdox  (cytosol_0)
   Genes: (kb|g.2177.peg.3329) or (kb|g.2177.peg.3275)

32. TRDR, EC 1.6.4.5, 1.8.1.9
   NADPH + H+ + trdox <-> NADP + trdrd  (cytosol_0)
   Genes: (kb|g.2177.peg.432) or (kb|g.2177.peg.341)

33. Ribonucleotide reductase: UTP, EC 1.17.4.2
   UTP + trdrd -> H2O + dUTP + trdox  (cytosol_0)
   Genes: (kb|g.2177.peg.2071) or (kb|g.2177.peg.1038)

34. dUTP nucleotidohydrolase, EC 3.6.1.19, 3.6.1.23
   H2O + dUTP -> PPi + dUMP  (cytosol_0)
   Genes: kb|g.2177.peg.2892

35. ATP:deoxyuridine 5'-phosphotransferase, EC 2.7.1.21
   ATP + Deoxyuridine <-> ADP + dUMP  (cytosol_0)
   Genes: kb|g.2177.peg.3460

36. 5,10-methylenetetrahydrofolate,FADH2:dUMP C-methyltransferase, EC 2.1.1.148
   5-10-Methylenetetrahydrofolate + dUMP + FADH2 -> FAD + Tetrahydrofolate + dTMP  (cytosol_0)
   Genes: unknown gene

37. 5,10-Methylenetetrahydrofolate:dUMP C-methyltransferase, EC 2.1.1.45
   5-10-Methylenetetrahydrofolate + dUMP -> dTMP + Dihydrofolate  (cytosol_0)
   Genes: unknown gene

38. Ribonucleotide reductase: CTP, EC 1.17.4.2
   CTP + trdrd -> H2O + dCTP + trdox  (cytosol_0)
   Genes: (kb|g.2177.peg.2071) or (kb|g.2177.peg.1038)

39. dCTP aminohydrolase, EC 3.5.4.13
   H2O + H+ + dCTP -> NH3 + dUTP  (cytosol_0)
   Genes: kb|g.2177.peg.682

40. 2'-Deoxyuridine 5'-diphosphate:oxidized-thioredoxin, EC 1.17.4.1
   UDP + trdrd -> H2O + dUDP + trdox  (cytosol_0)
   Genes: (kb|g.2177.peg.3329) or (kb|g.2177.peg.3275)

41. (S)-Dihydroorotate amidohydrolase, EC 3.5.2.3
   H2O + S-Dihydroorotate <-> H+ + N-Carbamoyl-L-aspartate  (cytosol_0)
   Genes: (kb|g.2177.peg.268) or (kb|g.2177.peg.2790) or (kb|g.2177.peg.1456) or (kb|g.2177.peg.1497)

42. Deoxycytidine aminohydrolase, EC 3.5.4.14, 3.5.4.5
   H2O + H+ + Deoxycytidine -> NH3 + Deoxyuridine  (cytosol_0)
   Genes: kb|g.2177.peg.2027

43. Carbon-dioxide:L-glutamine amido-ligase (ADP-forming,, EC 6.3.5.5
   H2O + 2 ATP + L-Glutamine + H2CO3 -> 2 ADP + Phosphate + L-Glutamate + H+ + Carbamoylphosphate  (cytosol_0)
   Genes: (kb|g.2177.peg.804) and (kb|g.2177.peg.971)

44. Carbamoyl-phosphate:L-aspartate carbamoyltransferase, EC 2.1.3.2
   L-Aspartate + Carbamoylphosphate -> Phosphate + 2 H+ + N-Carbamoyl-L-aspartate  (cytosol_0)
   Genes: kb|g.2177.peg.651

45. dCMP aminohydrolase, EC 3.5.4.12
   H2O + H+ + dCMP -> NH3 + dUMP  (cytosol_0)
   Genes: kb|g.2177.peg.692

46. ATP:cytidine 5'-phosphotransferase, EC 2.7.1.-, 2.7.1.213, 2.7.1.48
   ATP + Cytidine <-> ADP + CMP  (cytosol_0)
   Genes: kb|g.2177.peg.2353

47. UTP:ammonia ligase(ADP-forming), EC 6.3.4.2
   ATP + NH3 + UTP <-> ADP + Phosphate + CTP + 2 H+  (cytosol_0)
   Genes: kb|g.2177.peg.1452

48. CTP aminohydrolase, EC 3.5.4.13
   H2O + CTP + H+ -> NH3 + UTP  (cytosol_0)
   Genes: kb|g.2177.peg.682

49. UTP:cytidine 5'-phosphotransferase, EC 2.7.1.48
   UTP + Cytidine <-> UDP + CMP  (cytosol_0)
   Genes: kb|g.2177.peg.2353

50. UTP:ammonia ligase(ADP-forming), EC 6.3.4.2
   H2O + ATP + L-Glutamine + UTP -> ADP + Phosphate + L-Glutamate + CTP + 2 H+  (cytosol_0)
   Genes: kb|g.2177.peg.1452

Genes: kb|g.2177.peg.2353, kb|g.2177.peg.651, kb|g.2177.peg.3460, kb|g.2177.peg.30, kb|g.2177.peg.2892, kb|g.2177.peg.2027, kb|g.2177.peg.515, kb|g.2177.peg.2964, kb|g.2177.peg.2771, kb|g.2177.peg.1452, kb|g.2177.peg.879, kb|g.2177.peg.2071, kb|g.2177.peg.1038, kb|g.2177.peg.920, kb|g.2177.peg.334, kb|g.2177.peg.2634, kb|g.2177.peg.2240, kb|g.2177.peg.377, kb|g.2177.peg.1581, kb|g.2177.peg.1627, kb|g.2177.peg.778, kb|g.2177.peg.168, kb|g.2177.peg.1433, kb|g.2177.peg.268, kb|g.2177.peg.2790, kb|g.2177.peg.1456, kb|g.2177.peg.1497, kb|g.2177.peg.3329, kb|g.2177.peg.3275, kb|g.2177.peg.682, kb|g.2177.peg.804, kb|g.2177.peg.971, kb|g.2177.peg.692, kb|g.2177.peg.2256, kb|g.2177.peg.1359, kb|g.2177.peg.1590, kb|g.2177.peg.432, kb|g.2177.peg.341, kb|g.2177.peg.385, kb|g.2177.peg.2184, kb|g.2177.peg.1463